Biosynthesis of secondary metabolites - Campylobacter vicugnae (part 1 of 2)
KEGG pathway camz01110
Organism: Campylobacter vicugnae (Prokaryotes > Bacteria > Campylobacterota > Campylobacter)
Derived from the reference map by orthology, which does not show that the pathway is active here.
Class: Pathway map

Valine/isoleucine biosynthesis, pyruvate => valine / 2-oxobutanoate => isoleucine (module M00019, complete in this genome):
(1) Pyruvate <=> (S)-2-Acetolactate. (S)-2-Acetolactate + CO2 <=> 2 Pyruvate (R00226, EC 2.2.1.6). Catalysed by acetolactate synthase I/II/III large subunit: ilvI (CVIC12175_0800); acetolactate synthase I/III small subunit: ilvH (CVIC12175_0801).
(2) (S)-2-Acetolactate <=> 3-Hydroxy-3-methyl-2-oxobutanoic acid (R05071, EC 1.1.1.86). Catalysed by ketol-acid reductoisomerase: ilvC (CVIC12175_0711).
(3) 3-Hydroxy-3-methyl-2-oxobutanoic acid <=> (R)-2,3-Dihydroxy-3-methylbutanoate. (R)-2,3-Dihydroxy-3-methylbutanoate + NADP+ <=> 3-Hydroxy-3-methyl-2-oxobutanoic acid + NADPH + H+ (R04440, EC 1.1.1.86). Catalysed by ketol-acid reductoisomerase: ilvC.
  Alternative to steps 2-3: (S)-2-Acetolactate => (R)-2,3-Dihydroxy-3-methylbutanoate. (R)-2,3-Dihydroxy-3-methylbutanoate + NADP+ <=> (S)-2-Acetolactate + NADPH + H+ (R04439, EC 1.1.1.86). Catalysed by ketol-acid reductoisomerase: ilvC.
(4) (R)-2,3-Dihydroxy-3-methylbutanoate <=> 3-Methyl-2-oxobutanoic acid. (R)-2,3-Dihydroxy-3-methylbutanoate <=> 3-Methyl-2-oxobutanoic acid + H2O (R04441, EC 4.2.1.9). Catalysed by dihydroxy-acid dehydratase: ilvD (CVIC12175_1512).
(5) 3-Methyl-2-oxobutanoic acid <=> L-Valine. L-Valine + 2-Oxoglutarate <=> 3-Methyl-2-oxobutanoic acid + L-Glutamate (R01214, EC 2.6.1.42). Catalysed by branched-chain amino acid aminotransferase: ilvE (CVIC12175_0247).
(6) New starting compound: 2-Oxobutanoate <=> (S)-2-Aceto-2-hydroxybutanoate. Pyruvate + 2-Oxobutanoate <=> (S)-2-Aceto-2-hydroxybutanoate + CO2 (R08648, EC 2.2.1.6). Catalysed by acetolactate synthase I/II/III large subunit: ilvI; acetolactate synthase I/III small subunit: ilvH.
(7) (S)-2-Aceto-2-hydroxybutanoate <=> (R)-3-Hydroxy-3-methyl-2-oxopentanoate (R05069, EC 1.1.1.86). Catalysed by ketol-acid reductoisomerase: ilvC.
(8) (R)-3-Hydroxy-3-methyl-2-oxopentanoate <=> (R)-2,3-Dihydroxy-3-methylpentanoate. (R)-2,3-Dihydroxy-3-methylpentanoate + NADP+ <=> (R)-3-Hydroxy-3-methyl-2-oxopentanoate + NADPH + H+ (R05068, EC 1.1.1.86). Catalysed by ketol-acid reductoisomerase: ilvC.
(9) (R)-2,3-Dihydroxy-3-methylpentanoate <=> (S)-3-Methyl-2-oxopentanoic acid. (R)-2,3-Dihydroxy-3-methylpentanoate <=> (S)-3-Methyl-2-oxopentanoic acid + H2O (R05070, EC 4.2.1.9). Catalysed by dihydroxy-acid dehydratase: ilvD.
(10) (S)-3-Methyl-2-oxopentanoic acid <=> L-Isoleucine. L-Isoleucine + 2-Oxoglutarate <=> (S)-3-Methyl-2-oxopentanoic acid + L-Glutamate (R02199, EC 2.6.1.42). Catalysed by branched-chain amino acid aminotransferase: ilvE.

Histidine biosynthesis, PRPP => histidine (module M00026, complete in this genome):
(1) 5-Phospho-alpha-D-ribose 1-diphosphate <=> 1-(5-Phospho-D-ribosyl)-ATP. 1-(5-Phospho-D-ribosyl)-ATP + Diphosphate <=> ATP + 5-Phospho-alpha-D-ribose 1-diphosphate (R01071, EC 2.4.2.17). Catalysed by ATP phosphoribosyltransferase: hisG(S) (CVIC12175_0686).
(2) 1-(5-Phospho-D-ribosyl)-ATP <=> Phosphoribosyl-AMP. 1-(5-Phospho-D-ribosyl)-ATP + H2O <=> Phosphoribosyl-AMP + Diphosphate (R04035, EC 3.6.1.31). Catalysed by phosphoribosyl-AMP cyclohydrolase / phosphoribosyl-ATP pyrophosphohydrolase: hisIE (CVIC12175_0245).
(3) Phosphoribosyl-AMP <=> 5-(5-Phospho-D-ribosylaminoformimino)-1-(5-phosphoribosyl)-imidazole-4-carboxamide. Phosphoribosyl-AMP + H2O <=> 5-(5-Phospho-D-ribosylaminoformimino)-1-(5-phosphoribosyl)-imidazole-4-carboxamide (R04037, EC 3.5.4.19). Catalysed by phosphoribosyl-AMP cyclohydrolase / phosphoribosyl-ATP pyrophosphohydrolase: hisIE.
(4) 5-(5-Phospho-D-ribosylaminoformimino)-1-(5-phosphoribosyl)-imidazole-4-carboxamide <=> N-(5'-Phospho-D-1'-ribulosylformimino)-5-amino-1-(5''-phospho-D-ribosyl)-4-imidazolecarboxamide (R04640, EC 5.3.1.16). Catalysed by phosphoribosylformimino-5-aminoimidazole carboxamide ribotide isomerase: hisA (CVIC12175_0410).
(5) N-(5'-Phospho-D-1'-ribulosylformimino)-5-amino-1-(5''-phospho-D-ribosyl)-4-imidazolecarboxamide <=> D-erythro-1-(Imidazol-4-yl)glycerol 3-phosphate. N-(5'-Phospho-D-1'-ribulosylformimino)-5-amino-1-(5''-phospho-D-ribosyl)-4-imidazolecarboxamide + L-Glutamine <=> D-erythro-1-(Imidazol-4-yl)glycerol 3-phosphate + 1-(5'-Phosphoribosyl)-5-amino-4-imidazolecarboxamide + L-Glutamate (R04558, EC 4.3.2.10). Catalysed by imidazole glycerol-phosphate synthase subunit HisF: hisF (CVIC12175_1646); imidazole glycerol-phosphate synthase subunit HisH: hisH (CVIC12175_0409).
(6) D-erythro-1-(Imidazol-4-yl)glycerol 3-phosphate <=> 3-(Imidazol-4-yl)-2-oxopropyl phosphate. D-erythro-1-(Imidazol-4-yl)glycerol 3-phosphate <=> 3-(Imidazol-4-yl)-2-oxopropyl phosphate + H2O (R03457, EC 4.2.1.19). Catalysed by imidazoleglycerol-phosphate dehydratase: hisB (CVIC12175_1012).
(7) 3-(Imidazol-4-yl)-2-oxopropyl phosphate <=> L-Histidinol phosphate. L-Histidinol phosphate + 2-Oxoglutarate <=> 3-(Imidazol-4-yl)-2-oxopropyl phosphate + L-Glutamate (R03243, EC 2.6.1.9). Catalysed by histidinol-phosphate aminotransferase: hisC (CVIC12175_1306).
(8) L-Histidinol phosphate <=> L-Histidinol. L-Histidinol phosphate + H2O <=> L-Histidinol + Orthophosphate (R03013, EC 3.1.3.15). Catalysed by histidinol-phosphatase (PHP family): hisJ (CVIC12175_0822).
(9) L-Histidinol <=> L-Histidinal. L-Histidinol + NAD+ <=> L-Histidinal + NADH + H+ (R03012, EC 1.1.1.23). Catalysed by histidinol dehydrogenase: hisD (CVIC12175_0623).
(10) L-Histidinal <=> L-Histidine. L-Histidinal + H2O + NAD+ <=> L-Histidine + NADH + H+ (R01163, EC 1.1.1.23). Catalysed by histidinol dehydrogenase: hisD.

Heme biosynthesis, plants and bacteria, glutamate => heme (module M00121, complete in this genome):
(1) L-Glutamate <=> L-Glutamyl-tRNA(Glu). tRNA(Glu) + L-Glutamate + ATP <=> L-Glutamyl-tRNA(Glu) + Diphosphate + AMP (R05578, EC 6.1.1.17). Catalysed by glutamyl-tRNA synthetase: gltX2 (CVIC12175_1405).
(2) L-Glutamyl-tRNA(Glu) <=> (S)-4-Amino-5-oxopentanoate. L-Glutamyl-tRNA(Glu) + NADPH + H+ <=> (S)-4-Amino-5-oxopentanoate + tRNA(Glu) + NADP+ (R04109, EC 1.2.1.70). Catalysed by glutamyl-tRNA reductase: hemA (CVIC12175_0976).
(3) (S)-4-Amino-5-oxopentanoate <=> 5-Aminolevulinate. 5-Aminolevulinate <=> (S)-4-Amino-5-oxopentanoate (R02272, EC 5.4.3.8). Catalysed by glutamate-1-semialdehyde 2,1-aminomutase: hemL (CVIC12175_0936).
(4) 5-Aminolevulinate <=> Porphobilinogen. 2 5-Aminolevulinate <=> Porphobilinogen + 2 H2O (R00036, EC 4.2.1.24). Catalysed by porphobilinogen synthase: hemB (CVIC12175_0027).
(5) Porphobilinogen <=> Hydroxymethylbilane. 4 Porphobilinogen + H2O <=> Hydroxymethylbilane + 4 Ammonia (R00084, EC 2.5.1.61). Catalysed by hydroxymethylbilane synthase: hemC (CVIC12175_0973).
(6) Hydroxymethylbilane <=> Uroporphyrinogen III. Hydroxymethylbilane <=> Uroporphyrinogen III + H2O (R03165, EC 4.2.1.75). Catalysed by uroporphyrinogen-III synthase: hemD (CVIC12175_0528).
(7) Uroporphyrinogen III <=> Coproporphyrinogen III. Uroporphyrinogen III <=> Coproporphyrinogen III + 4 CO2 (R03197, EC 4.1.1.37). Catalysed by uroporphyrinogen decarboxylase: hemE (CVIC12175_0300).
(8) Coproporphyrinogen III <=> Protoporphyrinogen IX. Coproporphyrinogen III + 2 S-Adenosyl-L-methionine <=> Protoporphyrinogen IX + 2 CO2 + 2 L-Methionine + 2 5'-Deoxyadenosine (R06895, EC 1.3.98.3). Catalysed by oxygen-independent coproporphyrinogen III oxidase: hemN1 (CVIC12175_0024).
(9) Protoporphyrinogen IX => Protoporphyrin. Protoporphyrinogen IX + 3 Acceptor <=> Protoporphyrin + 3 Reduced acceptor (R12605, EC 1.3.99.-). Catalysed by protoporphyrinogen IX oxidase: CVIC12175_1435.
(10) Protoporphyrin <=> Heme. Protoporphyrin + Fe2+ <=> Heme + 2 H+ (R00310, EC 4.98.1.1). Catalysed by protoporphyrin/coproporphyrin ferrochelatase: hemH (CVIC12175_1069).

Shikimate pathway, phosphoenolpyruvate + erythrose-4P => chorismate (module M00022, complete in this genome):
(1) Phosphoenolpyruvate + D-Erythrose 4-phosphate <=> 2-Dehydro-3-deoxy-D-arabino-heptonate 7-phosphate. Phosphoenolpyruvate + D-Erythrose 4-phosphate + H2O <=> 2-Dehydro-3-deoxy-D-arabino-heptonate 7-phosphate + Orthophosphate (R01826, EC 2.5.1.54). Catalysed by 3-deoxy-7-phosphoheptulonate synthase: aroG (CVIC12175_0682).
(2) 2-Dehydro-3-deoxy-D-arabino-heptonate 7-phosphate <=> 3-Dehydroquinate. 2-Dehydro-3-deoxy-D-arabino-heptonate 7-phosphate <=> 3-Dehydroquinate + Orthophosphate (R03083, EC 4.2.3.4). Catalysed by 3-dehydroquinate synthase: aroB (CVIC12175_0773).
(3) 3-Dehydroquinate <=> 3-Dehydroshikimate. 3-Dehydroquinate <=> 3-Dehydroshikimate + H2O (R03084, EC 4.2.1.10). Catalysed by 3-dehydroquinate dehydratase II: aroD (CVIC12175_0307).
(4) 3-Dehydroshikimate <=> Shikimate. Shikimate + NADP+ <=> 3-Dehydroshikimate + NADPH + H+ (R02413, EC 1.1.1.25). Catalysed by shikimate dehydrogenase: aroE (CVIC12175_0699).
(5) Shikimate <=> Shikimate 3-phosphate. ATP + Shikimate <=> ADP + Shikimate 3-phosphate (R02412, EC 2.7.1.71). Catalysed by shikimate kinase: aroK (CVIC12175_0430).
(6) Shikimate 3-phosphate <=> 5-O-(1-Carboxyvinyl)-3-phosphoshikimate. Phosphoenolpyruvate + Shikimate 3-phosphate <=> Orthophosphate + 5-O-(1-Carboxyvinyl)-3-phosphoshikimate (R03460, EC 2.5.1.19). Catalysed by 3-phosphoshikimate 1-carboxyvinyltransferase: aroA (CVIC12175_0562).
(7) 5-O-(1-Carboxyvinyl)-3-phosphoshikimate <=> Chorismate. 5-O-(1-Carboxyvinyl)-3-phosphoshikimate <=> Chorismate + Orthophosphate (R01714, EC 4.2.3.5). Catalysed by chorismate synthase: aroC (CVIC12175_0116).

Tryptophan biosynthesis, chorismate => tryptophan (module M00023, complete in this genome):
(1) Chorismate <=> Anthranilate. Chorismate + Ammonia <=> Anthranilate + Pyruvate + H2O (R00985, EC 4.1.3.27). Catalysed by anthranilate synthase component I: trpE (CVIC12175_1230); anthranilate synthase/phosphoribosyltransferase: trpDG (CVIC12175_1231). Alternatively: Chorismate + L-Glutamine <=> Anthranilate + Pyruvate + L-Glutamate (R00986, EC 4.1.3.27). Catalysed by anthranilate synthase component I: trpE; anthranilate synthase/phosphoribosyltransferase: trpDG.
(2) Anthranilate <=> N-(5-Phospho-D-ribosyl)anthranilate. N-(5-Phospho-D-ribosyl)anthranilate + Diphosphate <=> Anthranilate + 5-Phospho-alpha-D-ribose 1-diphosphate (R01073, EC 2.4.2.18). Catalysed by anthranilate synthase/phosphoribosyltransferase: trpDG.
(3) N-(5-Phospho-D-ribosyl)anthranilate <=> 1-(2-Carboxyphenylamino)-1-deoxy-D-ribulose 5-phosphate (R03509, EC 5.3.1.24). Catalysed by phosphoribosylanthranilate isomerase: trpF (CVIC12175_1233).
(4) 1-(2-Carboxyphenylamino)-1-deoxy-D-ribulose 5-phosphate <=> Indoleglycerol phosphate. 1-(2-Carboxyphenylamino)-1-deoxy-D-ribulose 5-phosphate <=> Indoleglycerol phosphate + CO2 + H2O (R03508, EC 4.1.1.48). Catalysed by indole-3-glycerol phosphate synthase: trpC (CVIC12175_0620).
(5) Indoleglycerol phosphate <=> L-Tryptophan. L-Serine + Indoleglycerol phosphate <=> L-Tryptophan + D-Glyceraldehyde 3-phosphate + H2O (R02722, EC 4.2.1.20). Catalysed by tryptophan synthase alpha chain: trpA (CVIC12175_1235); tryptophan synthase beta chain: trpB (CVIC12175_1234).

Threonine biosynthesis, aspartate => homoserine => threonine (module M00018, complete in this genome):
(1) L-Aspartate <=> 4-Phospho-L-aspartate. ATP + L-Aspartate <=> ADP + 4-Phospho-L-aspartate (R00480, EC 2.7.2.4). Catalysed by aspartate kinase: lysC (CVIC12175_0869).
(2) 4-Phospho-L-aspartate <=> L-Aspartate 4-semialdehyde. L-Aspartate 4-semialdehyde + Orthophosphate + NADP+ <=> 4-Phospho-L-aspartate + NADPH + H+ (R02291, EC 1.2.1.11). Catalysed by aspartate-semialdehyde dehydrogenase: asd (CVIC12175_0298).
(3) L-Aspartate 4-semialdehyde <=> L-Homoserine. L-Homoserine + NAD+ <=> L-Aspartate 4-semialdehyde + NADH + H+ (R01773, EC 1.1.1.3). Catalysed by homoserine dehydrogenase: hom (CVIC12175_1248). Alternatively: L-Homoserine + NADP+ <=> L-Aspartate 4-semialdehyde + NADPH + H+ (R01775, EC 1.1.1.3). Catalysed by homoserine dehydrogenase: hom.
(4) L-Homoserine <=> O-Phospho-L-homoserine. ATP + L-Homoserine <=> ADP + O-Phospho-L-homoserine (R01771, EC 2.7.1.39). Catalysed by homoserine kinase: thrB (CVIC12175_1361).
(5) O-Phospho-L-homoserine <=> L-Threonine. O-Phospho-L-homoserine + H2O <=> L-Threonine + Orthophosphate (R01466, EC 4.2.3.1). Catalysed by threonine synthase: thrC (CVIC12175_0739).

Leucine biosynthesis, 2-oxoisovalerate => 2-oxoisocaproate (module M00432, complete in this genome):
(1) 3-Methyl-2-oxobutanoic acid + Acetyl-CoA <=> alpha-Isopropylmalate. alpha-Isopropylmalate + CoA <=> Acetyl-CoA + 3-Methyl-2-oxobutanoic acid + H2O (R01213, EC 2.3.3.13). Catalysed by 2-isopropylmalate synthase: leuA (CVIC12175_0416), CVIC12175_0974.
(2) alpha-Isopropylmalate <=> (2R,3S)-3-Isopropylmalate. alpha-Isopropylmalate <=> 2-Isopropylmaleate + H2O (R03968, EC 4.2.1.33). Catalysed by 3-isopropylmalate/(R)-2-methylmalate dehydratase large subunit: leuC (CVIC12175_1578); 3-isopropylmalate/(R)-2-methylmalate dehydratase small subunit: leuD (CVIC12175_1501). Then: (2R,3S)-3-Isopropylmalate <=> 2-Isopropylmaleate + H2O (R04001, EC 4.2.1.33). Catalysed by 3-isopropylmalate/(R)-2-methylmalate dehydratase large subunit: leuC; 3-isopropylmalate/(R)-2-methylmalate dehydratase small subunit: leuD.
(3) (2R,3S)-3-Isopropylmalate => 4-Methyl-2-oxopentanoate. (2R,3S)-3-Isopropylmalate + NAD+ <=> (2S)-2-Isopropyl-3-oxosuccinate + NADH + H+ (R04426, EC 1.1.1.85). Catalysed by 3-isopropylmalate dehydrogenase: leuB (CVIC12175_1500). Then: 4-Methyl-2-oxopentanoate + CO2 <=> (2S)-2-Isopropyl-3-oxosuccinate (R01652). Non-enzymatic.

Cysteine biosynthesis, serine => cysteine (module M00021, complete in this genome):
(1) L-Serine <=> O-Acetyl-L-serine. L-Serine + Acetyl-CoA <=> O-Acetyl-L-serine + CoA (R00586, EC 2.3.1.30). Catalysed by serine O-acetyltransferase: cysE (CVIC12175_0673).
(2) O-Acetyl-L-serine + Hydrogen sulfide <=> L-Cysteine. O-Acetyl-L-serine + Hydrogen sulfide <=> L-Cysteine + Acetate (R00897, EC 2.5.1.47). Catalysed by cysteine synthase: cysK (CVIC12175_0760).

Riboflavin biosynthesis, plants and bacteria, GTP => riboflavin/FMN/FAD (module M00125, partly present):
(1) GTP <=> 2,5-Diamino-6-(5-phospho-D-ribosylamino)pyrimidin-4(3H)-one. GTP + 4 H2O <=> Formate + 2,5-Diamino-6-(5-phospho-D-ribosylamino)pyrimidin-4(3H)-one + 2 Orthophosphate (R00425, EC 3.5.4.25). Catalysed by GTP cyclohydrolase II: ribA (CVIC12175_0028); 3,4-dihydroxy 2-butanone 4-phosphate synthase / GTP cyclohydrolase II: ribAB (CVIC12175_0782).
(2) 2,5-Diamino-6-(5-phospho-D-ribosylamino)pyrimidin-4(3H)-one <=> 5-Amino-6-(5'-phosphoribosylamino)uracil. 2,5-Diamino-6-(5-phospho-D-ribosylamino)pyrimidin-4(3H)-one + H2O <=> 5-Amino-6-(5'-phosphoribosylamino)uracil + Ammonia (R03459, EC 3.5.4.26). Catalysed by diaminohydroxyphosphoribosylaminopyrimidine deaminase / 5-amino-6-(5-phosphoribosylamino)uracil reductase: ribD (CVIC12175_1356).
(3) 5-Amino-6-(5'-phosphoribosylamino)uracil <=> 5-Amino-6-(5'-phospho-D-ribitylamino)uracil. 5-Amino-6-(5'-phospho-D-ribitylamino)uracil + NADP+ <=> 5-Amino-6-(5'-phosphoribosylamino)uracil + NADPH + H+ (R03458, EC 1.1.1.193). Catalysed by diaminohydroxyphosphoribosylaminopyrimidine deaminase / 5-amino-6-(5-phosphoribosylamino)uracil reductase: ribD.
(4) 5-Amino-6-(5'-phospho-D-ribitylamino)uracil <=> 5-Amino-6-(1-D-ribitylamino)uracil. Reaction R07280. No gene is listed for this step.
(5) New starting compound: D-Ribulose 5-phosphate <=> L-3,4-Dihydroxybutan-2-one 4-phosphate. D-Ribulose 5-phosphate <=> L-3,4-Dihydroxybutan-2-one 4-phosphate + Formate (R07281, EC 4.1.99.12). Catalysed by 3,4-dihydroxy 2-butanone 4-phosphate synthase / GTP cyclohydrolase II: ribAB.
(6) 5-Amino-6-(1-D-ribitylamino)uracil + L-3,4-Dihydroxybutan-2-one 4-phosphate <=> 6,7-Dimethyl-8-(D-ribityl)lumazine. 5-Amino-6-(1-D-ribitylamino)uracil + L-3,4-Dihydroxybutan-2-one 4-phosphate <=> 6,7-Dimethyl-8-(D-ribityl)lumazine + 2 H2O + Orthophosphate (R04457, EC 2.5.1.78). Catalysed by 6,7-dimethyl-8-ribityllumazine synthase: ribH (CVIC12175_1189).
(7) 6,7-Dimethyl-8-(D-ribityl)lumazine <=> Riboflavin. 2 6,7-Dimethyl-8-(D-ribityl)lumazine <=> Riboflavin + 5-Amino-6-(1-D-ribitylamino)uracil (R00066, EC 2.5.1.9). Catalysed by riboflavin synthase: ribE (CVIC12175_1325).
(8) Riboflavin <=> FMN. ATP + Riboflavin <=> ADP + FMN (R00549, EC 2.7.1.26). Catalysed by riboflavin kinase / FMN adenylyltransferase: ribF (CVIC12175_0863).
(9) FMN <=> FAD. ATP + FMN <=> Diphosphate + FAD (R00161, EC 2.7.7.2). Catalysed by riboflavin kinase / FMN adenylyltransferase: ribF.

C5 isoprenoid biosynthesis, non-mevalonate pathway (module M00096, partly present):
(1) D-Glyceraldehyde 3-phosphate + Pyruvate <=> 1-Deoxy-D-xylulose 5-phosphate. Pyruvate + D-Glyceraldehyde 3-phosphate <=> 1-Deoxy-D-xylulose 5-phosphate + CO2 (R05636, EC 2.2.1.7). Catalysed by 1-deoxy-D-xylulose-5-phosphate synthase: dxs (CVIC12175_1302).
(2) 1-Deoxy-D-xylulose 5-phosphate <=> 2-C-Methyl-D-erythritol 4-phosphate. 2-C-Methyl-D-erythritol 4-phosphate + NADP+ <=> 1-Deoxy-D-xylulose 5-phosphate + NADPH + H+ (R05688, EC 1.1.1.267). Catalysed by 1-deoxy-D-xylulose-5-phosphate reductoisomerase: dxr (CVIC12175_1396).
(3) 2-C-Methyl-D-erythritol 4-phosphate <=> 4-(Cytidine 5'-diphospho)-2-C-methyl-D-erythritol. 2-C-Methyl-D-erythritol 4-phosphate + CTP <=> 4-(Cytidine 5'-diphospho)-2-C-methyl-D-erythritol + Diphosphate (R05633, EC 2.7.7.60). Catalysed by 2-C-methyl-D-erythritol 4-phosphate cytidylyltransferase / 2-C-methyl-D-erythritol 2,4-cyclodiphosphate synthase: ispDF (CVIC12175_1628).
(4) 4-(Cytidine 5'-diphospho)-2-C-methyl-D-erythritol <=> 2-Phospho-4-(cytidine 5'-diphospho)-2-C-methyl-D-erythritol. 4-(Cytidine 5'-diphospho)-2-C-methyl-D-erythritol + ATP <=> 2-Phospho-4-(cytidine 5'-diphospho)-2-C-methyl-D-erythritol + ADP (R05634, EC 2.7.1.148). Catalysed by 4-diphosphocytidyl-2-C-methyl-D-erythritol kinase: ispE (CVIC12175_0787).
(5) 2-Phospho-4-(cytidine 5'-diphospho)-2-C-methyl-D-erythritol <=> 2-C-Methyl-D-erythritol 2,4-cyclodiphosphate. 2-Phospho-4-(cytidine 5'-diphospho)-2-C-methyl-D-erythritol <=> 2-C-Methyl-D-erythritol 2,4-cyclodiphosphate + CMP (R05637, EC 4.6.1.12). Catalysed by 2-C-methyl-D-erythritol 4-phosphate cytidylyltransferase / 2-C-methyl-D-erythritol 2,4-cyclodiphosphate synthase: ispDF.
(6) 2-C-Methyl-D-erythritol 2,4-cyclodiphosphate <=> 1-Hydroxy-2-methyl-2-butenyl 4-diphosphate. 2-C-Methyl-D-erythritol 2,4-cyclodiphosphate + 2 Reduced ferredoxin <=> 1-Hydroxy-2-methyl-2-butenyl 4-diphosphate + H2O + 2 Oxidized ferredoxin (R08689, EC 1.17.7.1). Catalysed by (E)-4-hydroxy-3-methylbut-2-enyl-diphosphate synthase: ispG (CVIC12175_0968). Alternatively: 1-Hydroxy-2-methyl-2-butenyl 4-diphosphate + H2O + Oxidized flavodoxin <=> 2-C-Methyl-D-erythritol 2,4-cyclodiphosphate + Reduced flavodoxin (R10859, EC 1.17.7.3). Catalysed by (E)-4-hydroxy-3-methylbut-2-enyl-diphosphate synthase: ispG.
(7) 1-Hydroxy-2-methyl-2-butenyl 4-diphosphate <=> Isopentenyl diphosphate. 1-Hydroxy-2-methyl-2-butenyl 4-diphosphate + 2 Reduced ferredoxin + 2 H+ <=> Isopentenyl diphosphate + 2 Oxidized ferredoxin + H2O (R05884, EC 1.17.7.4). Catalysed by 4-hydroxy-3-methylbut-2-en-1-yl diphosphate reductase: ispH (CVIC12175_0563).
(8) Isopentenyl diphosphate <=> Dimethylallyl diphosphate. Reaction R01123. No gene is listed for this step.

Lysine biosynthesis, DAP aminotransferase pathway, aspartate => lysine (module M00527, partly present):
(1) L-Aspartate <=> 4-Phospho-L-aspartate. Reaction R00480 (lysC), as in step 1 of module M00018.
(2) 4-Phospho-L-aspartate <=> L-Aspartate 4-semialdehyde. Reaction R02291 (asd), as in step 2 of module M00018.
(3) L-Aspartate 4-semialdehyde <=> (2S,4S)-4-Hydroxy-2,3,4,5-tetrahydrodipicolinate. L-Aspartate 4-semialdehyde + Pyruvate <=> (2S,4S)-4-Hydroxy-2,3,4,5-tetrahydrodipicolinate + H2O (R10147, EC 4.3.3.7). Catalysed by 4-hydroxy-tetrahydrodipicolinate synthase: dapA (CVIC12175_0888).
(4) (2S,4S)-4-Hydroxy-2,3,4,5-tetrahydrodipicolinate <=> 2,3,4,5-Tetrahydrodipicolinate. 2,3,4,5-Tetrahydrodipicolinate + NAD+ + H2O <=> (2S,4S)-4-Hydroxy-2,3,4,5-tetrahydrodipicolinate + NADH + H+ (R04198, EC 1.17.1.8). Catalysed by 4-hydroxy-tetrahydrodipicolinate reductase: dapB (CVIC12175_1244). Alternatively: 2,3,4,5-Tetrahydrodipicolinate + NADP+ + H2O <=> (2S,4S)-4-Hydroxy-2,3,4,5-tetrahydrodipicolinate + NADPH + H+ (R04199, EC 1.17.1.8). Catalysed by 4-hydroxy-tetrahydrodipicolinate reductase: dapB.
(5) 2,3,4,5-Tetrahydrodipicolinate <=> LL-2,6-Diaminoheptanedioate. Reaction R07613. No gene is listed for this step.
(6) LL-2,6-Diaminoheptanedioate <=> meso-2,6-Diaminoheptanedioate (R02735, EC 5.1.1.7). Catalysed by diaminopimelate epimerase: dapF (CVIC12175_1583).
(7) meso-2,6-Diaminoheptanedioate <=> L-Lysine. meso-2,6-Diaminoheptanedioate <=> L-Lysine + CO2 (R00451, EC 4.1.1.20). Catalysed by diaminopimelate decarboxylase: lysA (CVIC12175_1309).

Ornithine-ammonia cycle (module M00978, partly present):
(1) Ammonia <=> L-Glutamine. ATP + L-Glutamate + Ammonia <=> ADP + Orthophosphate + L-Glutamine (R00253, EC 6.3.1.2). Catalysed by glutamine synthetase: glnA (CVIC12175_0823).
(2) L-Glutamine <=> Carbamoyl phosphate. 2 ATP + L-Glutamine + HCO3- + H2O <=> 2 ADP + Orthophosphate + L-Glutamate + Carbamoyl phosphate (R00575, EC 6.3.5.5). Catalysed by carbamoyl-phosphate synthase large subunit: carB (CVIC12175_0256); carbamoyl-phosphate synthase small subunit: carA (CVIC12175_1212).
(3) Carbamoyl phosphate <=> L-Citrulline. Carbamoyl phosphate + L-Ornithine <=> Orthophosphate + L-Citrulline (R01398, EC 2.1.3.3). Catalysed by ornithine carbamoyltransferase: argF (CVIC12175_0026).
(4) L-Citrulline <=> N-(L-Arginino)succinate. ATP + L-Citrulline + L-Aspartate <=> AMP + Diphosphate + N-(L-Arginino)succinate (R01954, EC 6.3.4.5). Catalysed by argininosuccinate synthase: argG (CVIC12175_0764).
(5) N-(L-Arginino)succinate <=> L-Arginine. N-(L-Arginino)succinate <=> Fumarate + L-Arginine (R01086, EC 4.3.2.1). Catalysed by argininosuccinate lyase: argH (CVIC12175_1080).
(6) L-Arginine <=> CO2 + Ammonia. Reaction R13308. No gene is listed for this step.

Glyoxylate cycle (module M00012, partly present):
(1) Acetyl-CoA + Oxaloacetate <=> Citrate. Citrate + CoA <=> Acetyl-CoA + H2O + Oxaloacetate (R00351, EC 2.3.3.1, 2.3.3.5). Catalysed by citrate synthase: gltA (CVIC12175_1594); 2-methylcitrate synthase: prpC (CVIC12175_1097).
(2) Citrate <=> cis-Aconitate. Citrate <=> cis-Aconitate + H2O (R01325, EC 4.2.1.3). Catalysed by aconitate hydratase 2 / 2-methylisocitrate dehydratase: acnB (CVIC12175_0970).
(3) cis-Aconitate <=> Isocitrate. Isocitrate <=> cis-Aconitate + H2O (R01900, EC 4.2.1.3). Catalysed by aconitate hydratase 2 / 2-methylisocitrate dehydratase: acnB.
(4) Isocitrate <=> Glyoxylate. Reaction R00479. No gene is listed for this step.
(5) Acetyl-CoA + Glyoxylate => (S)-Malate. Reaction R00472 or R00473 then R10612. No gene is listed for this step.
(6) (S)-Malate <=> Oxaloacetate. (S)-Malate + NAD+ <=> Oxaloacetate + NADH + H+ (R00342, EC 1.1.1.37). Catalysed by malate dehydrogenase: mdh (CVIC12175_0842).

Pantothenate biosynthesis, valine/L-aspartate => pantothenate (module M00119, partly present):
(1) L-Valine <=> 3-Methyl-2-oxobutanoic acid. Reaction R01214 (ilvE), as in step 5 of module M00019.
(2) 3-Methyl-2-oxobutanoic acid <=> 2-Dehydropantoate. 5,10-Methylenetetrahydrofolate + 3-Methyl-2-oxobutanoic acid + H2O <=> Tetrahydrofolate + 2-Dehydropantoate (R01226, EC 2.1.2.11). Catalysed by 3-methyl-2-oxobutanoate hydroxymethyltransferase: panB (CVIC12175_0435).
(3) 2-Dehydropantoate <=> (R)-Pantoate. Reaction R02472. No gene is listed for this step.
(4) New starting compound: L-Aspartate <=> beta-Alanine. L-Aspartate <=> beta-Alanine + CO2 (R00489, EC 4.1.1.11). Catalysed by aspartate 1-decarboxylase: panD (CVIC12175_0080).
(5) (R)-Pantoate + beta-Alanine <=> Pantothenate. ATP + (R)-Pantoate + beta-Alanine <=> AMP + Diphosphate + Pantothenate (R02473, EC 6.3.2.1). Catalysed by pantoate--beta-alanine ligase: panC (CVIC12175_0385).

C10-C20 isoprenoid biosynthesis, bacteria (module M00364, partly present):
(1) Dimethylallyl diphosphate + Isopentenyl diphosphate <=> Geranyl diphosphate. Dimethylallyl diphosphate + Isopentenyl diphosphate <=> Diphosphate + Geranyl diphosphate (R01658, EC 2.5.1.1). Catalysed by farnesyl diphosphate synthase: ispA (CVIC12175_0083).
(2) Geranyl diphosphate + Isopentenyl diphosphate <=> trans,trans-Farnesyl diphosphate. Geranyl diphosphate + Isopentenyl diphosphate <=> Diphosphate + trans,trans-Farnesyl diphosphate (R02003, EC 2.5.1.10). Catalysed by farnesyl diphosphate synthase: ispA.
(3) trans,trans-Farnesyl diphosphate + Isopentenyl diphosphate <=> Geranylgeranyl diphosphate. Reaction R02061. No gene is listed for this step.

Further reactions:
  trans-Anhydromevalonate 5-phosphate <=> Isopentenyl phosphate. trans-Anhydromevalonate 5-phosphate <=> Isopentenyl phosphate + CO2 (R12895, EC 4.1.1.126). Catalysed by flavin prenyltransferase: ubiX (CVIC12175_0111).
  2-Phosphoglycolate <=> Glycolate. 2-Phosphoglycolate + H2O <=> Glycolate + Orthophosphate (R01334, EC 3.1.3.18). Catalysed by phosphoglycolate phosphatase: CVIC12175_0799, CVIC12175_1195.
  Glycolate + Oxygen <=> Glyoxylate + Hydrogen peroxide (R00475, EC 1.1.3.15). Catalysed by glycolate dehydrogenase FAD-linked subunit: CVIC12175_1160; glycolate dehydrogenase iron-sulfur subunit: CVIC12175_0021.
  Hydrogen peroxide <=> Oxygen. 2 Hydrogen peroxide <=> Oxygen + 2 H2O (R00009, EC 1.11.1.6). Catalysed by catalase: katA (CVIC12175_0757).
  Glycine <=> L-Serine. 5,10-Methylenetetrahydrofolate + Glycine + H2O <=> Tetrahydrofolate + L-Serine (R00945, EC 2.1.2.1). Catalysed by glycine hydroxymethyltransferase: glyA (CVIC12175_0696).
  Demethylmenaquinol <=> Menaquinol. Demethylmenaquinol + S-Adenosyl-L-methionine <=> Menaquinol + S-Adenosyl-L-homocysteine (R09736, EC 2.1.1.163). Catalysed by demethylmenaquinone methyltransferase / 2-methoxy-6-polyprenyl-1,4-benzoquinol methylase: ubiE (CVIC12175_1296).
  4-Hydroxybenzoate + all-trans-Polyprenyl diphosphate <=> 4-Hydroxy-3-polyprenylbenzoate. all-trans-Polyprenyl diphosphate + 4-Hydroxybenzoate <=> 4-Hydroxy-3-polyprenylbenzoate + Diphosphate (R05000, EC 2.5.1.39). Catalysed by 4-hydroxybenzoate polyprenyltransferase: ubiA (CVIC12175_1390).
  4-Hydroxy-3-polyprenylbenzoate <=> 2-Polyprenylphenol. 2-Polyprenylphenol + CO2 <=> 4-Hydroxy-3-polyprenylbenzoate (R04985, EC 4.1.1.98). Catalysed by 4-hydroxy-3-polyprenylbenzoate decarboxylase: menA (CVIC12175_1178); flavin prenyltransferase: ubiX.
  2-Methoxy-6-all-trans-polyprenyl-1,4-benzoquinol <=> 5-Methoxy-2-methyl-3-(all-trans-polyprenyl)benzene-1,4-diol. S-Adenosyl-L-methionine + 2-Methoxy-6-all-trans-polyprenyl-1,4-benzoquinol <=> S-Adenosyl-L-homocysteine + 5-Methoxy-2-methyl-3-(all-trans-polyprenyl)benzene-1,4-diol (R09737, EC 2.1.1.201). Catalysed by demethylmenaquinone methyltransferase / 2-methoxy-6-polyprenyl-1,4-benzoquinol methylase: ubiE.
  D-Mannose 6-phosphate <=> D-Mannose 1-phosphate (R01818, EC 5.4.2.8). Catalysed by phosphomannomutase / phosphoglucomutase: CVIC12175_0609.
  D-Mannose 1-phosphate <=> GDP-mannose. GTP + D-Mannose 1-phosphate <=> Diphosphate + GDP-mannose (R00885, EC 2.7.7.13). Catalysed by mannose-1-phosphate guanylyltransferase: CVIC12175_0182.
  Anthraniloyl-CoA <=> 2-Methylquinolin-4-ol. Anthraniloyl-CoA + 2 Malonyl-CoA <=> 2-Methylquinolin-4-ol + 3 CO2 + 3 CoA (R12049, EC 2.3.1.-). Catalysed by acyl carrier protein: acpP2 (CVIC12175_0393).
